Pantothenate and CoA biosynthesis in Gardnerella vaginalis
Subsystem of 2702.488 (emmamglass/bacterialvaginosis_interactions), a genome-scale metabolic model of Gardnerella vaginalis. It holds 11 reactions and 7 genes.
The model file names no subsystems; reactions are grouped by the subsystem or pathway that their identifiers have in BiGG, VMH, KEGG or MetaCyc, so a group may be only a fragment of its pathway.
Identifiers like gvh:HMPREF9231_0649 are KEGG genes, often of other species, which seem to stand in for this genome's matching genes.

- Pantetheine + ATP <-> Phosphopantetheine + ADP + H+ in the cytosol. ATP:pantothenate 4'-phosphotransferase (EC 2.7.1.33, 2.7.1.34), encoded by gvh:HMPREF9231_0649.
- ATP + Phosphopantetheine -> PPi + Dephospho-CoA in the cytosol. Pantetheine-Phosphate Adenylyltransferase (EC 2.7.7.3), encoded by gvh:HMPREF9231_0402.
- Dephospho-CoA + ATP -> ADP + CoA + H+ in the cytosol. Dephospho-Coa Kinase (EC 2.7.1.24), encoded by gvh:HMPREF9231_0594 or gva:HMPREF0424_0605.
- N-Pantothenoylcysteine + ATP <-> (R)-4'-Phosphopantothenoyl-L-cysteine + ADP + H+ in the cytosol. ATP:pantothenate 4'-phosphotransferase (EC 2.7.1.33), encoded by gvh:HMPREF9231_0649.
- 2 Pyruvate + H+ -> ALCTT + CO2 in the cytosol. Acetolactate Synthase (EC 2.2.1.6), encoded by gvh:HMPREF9231_0674.
- apo-ACP + CoA <-> Adenosine 3-5-bisphosphate + ACP in the cytosol. CoA:apo-[acyl-carrier-protein] pantetheinephosphotransferase (EC 2.7.8.-, 2.7.8.7), encoded by gvh:HMPREF9231_0309.
- H2O + 3-Methyl-2-oxobutanoate + 5-10-Methylenetetrahydrofolate <-> Tetrahydrofolate + 2-Dehydropantoate in the cytosol. Dehydropantoate Hydroxymethyltransferase (EC 2.1.2.11), no gene assigned.
- Pantoate + NADP <-> 2-Dehydropantoate + NADPH + H+ in the cytosol. (R)-Pantoate:NADP+ 2-oxidoreductase (EC 1.1.1.169), encoded by gvh:HMPREF9231_0081.
- H2O + Pantetheine <-> PAN + Cysteamine in the cytosol. (R)-pantetheine amidohydrolase (EC 3.5.1.92), no gene assigned.
- PAN + ATP <-> 4-phosphopantothenate + ADP + H+ in the cytosol. ATP:pantothenate 4'-phosphotransferase (EC 2.7.1.33), encoded by gvh:HMPREF9231_0649.
- H2O + PAN <-> beta-Alanine + Pantoate in the cytosol. Pantothenate amidohydrolase (EC 3.5.1.22), no gene assigned.